flavonol biosynthesis in an organism or community that the file does not name
Subsystem of Prokaryote_Universal (emmamglass/reconstructor), a genome-scale metabolic model of an organism or community that the file does not name. It holds 5 reactions.
The model file names no subsystems; reactions are grouped by the subsystem or pathway that their identifiers have in BiGG, VMH, KEGG or MetaCyc, so a group may be only a fragment of its pathway.

reaction | equation | compartment | EC | gene rule | PMID
flavanone,NADPH:oxygen oxidoreductase | 2 NADPH + 2 O2 + 2 H+ + Aromadendrin → 2 H2O + 2 NADP + Ampelopsin | cytosol | 1.14.13.88 | - | -
(+)-dihydrokaempferol 3',5'-hydroxylase | 2 O2 + Aromadendrin + 2 Red-NADPH-Hemoprotein-Reductases ⇌ 2 H2O + 2 H+ + Ampelopsin + 2 Flavin | cytosol | - | - | -
rxn46350_c | O2 + Taxifolin + Red-NADPH-Hemoprotein-Reductases ⇌ H2O + H+ + Ampelopsin + Flavin | cytosol | - | - | -
rxn44904_c | O2 + 3,4',5,7-Tetrahydroxyflavone + Red-NADPH-Hemoprotein-Reductases ⇌ H2O + H+ + Quercetin + Flavin | cytosol | - | - | -
rxn47424_c | O2 + Aromadendrin + Red-NADPH-Hemoprotein-Reductases ⇌ H2O + H+ + Taxifolin + Flavin | cytosol | - | - | -